One subsystem of 16bestgem Ectocarpus sp7, a genome-scale metabolic model of Ectocarpus: 5 reactions and 13 genes.

- 5-methyltetrahydropteroyl tri-L-glutamate + L-homocysteine -> tetrahydropteroyl tri-L-glutamate + L-methionine in the cytosol. 5-methyltetrahydropteroyltri-L-glutamate:L-homocysteine S-methyltransferase, encoded by (Ec_28_003190_1) or (Ec_06_000970_1).
- L-homoserine + ATP -> O-phospho-L-homoserine + ADP + H+ in the cytosol. ATP:L-homoserine O-phosphotransferase, encoded by (Ec_11_006270_1) or (Ec_12_005490_2 and Ec_12_005490_1).
- L-cysteine + O-phospho-L-homoserine -> L-cystathionine + phosphate in the cytosol. cystathionine gamma-synthase, encoded by (Ec_21_001310_1) or (Ec_05_006760_1) or (Ec_12_003100_1) or (Ec_00_002820_1 and Ec_05_006760_1 and Ec_05_006760_2) or (Ec_00_002820_1 and Ec_05_006760_2).
- 2-aminoprop-2-enoate -> 2-iminopropanoate in the cytosol. RXN-15124, no gene assigned.
- 2-iminopropanoate + H2O -> pyruvate + ammonium in the cytosol. RXN-15127, encoded by (Ec_05_005040_1) or (Ec_05_005050_1) or (Ec_05_005040_1 and Ec_05_005050_1) or (Ec_20_002010_1).

Genes: Ec_21_001310_1, Ec_05_006760_1, Ec_12_003100_1, Ec_00_002820_1, Ec_05_006760_2, Ec_28_003190_1, Ec_06_000970_1, Ec_11_006270_1, Ec_12_005490_2, Ec_12_005490_1, Ec_05_005040_1, Ec_05_005050_1, Ec_20_002010_1

Subsystem: L-methionine biosynthesis II (plants)